Path2Models BMID000000140435: Phenylalanine, tyrosine and tryptophan biosynthesis
Organism: Pseudomonas putida (strain F1 / ATCC 700007)
35 reactions and 57 genes.
The model assigns no subsystems; reactions are grouped by the KEGG pathway of their KEGG reaction, so a group may be only a fragment of its pathway. Arrows are two-way because the pipeline did not curate directions.

reaction | equation | compartment | EC | gene rule | PMID
MNXR5139_i: L-serine hydro-lyase [adding 1-C-(indol-3-yl)glycerol 3-phosphate; L-tryptophan and glyceraldehyde-3-phosphate-forming] | H2O + D-glyceraldehyde 3-phosphate + L-tryptophan zwitterion ⇌ L-serine + (1S,2R)-1-C-(indol-3-yl)glycerol 3-phosphate(2-) | intracellular | 4.2.1.20 | Pput_0097 or Pput_0098 or MetaCyc_GI26_97_MONOMER or MetaCyc_GI26_98_MONOMER | -
MNXR5141_i: (1S,2R)-1-C-(indol-3-yl)glycerol 3-phosphate D-glyceraldehyde-3-phosphate-lyase | indole + D-glyceraldehyde 3-phosphate ⇌ (1S,2R)-1-C-(indol-3-yl)glycerol 3-phosphate(2-) | intracellular | 4.1.2.8, 4.2.1.20 | Pput_0097 or MetaCyc_GI26_97_MONOMER or MetaCyc_GI26_98_MONOMER | -
MNXR3091_i: 1-(2-Carboxyphenylamino)-1-deoxy-D-ribulose-5-phosphate carboxy-lyase(cyclizing) | H(+) + 1-(2-carboxylatophenylamino)-1-deoxy-D-ribulose 5-phosphate(3-) ⇌ CO(2) + H2O + (1S,2R)-1-C-(indol-3-yl)glycerol 3-phosphate(2-) | intracellular | 4.1.1.48 | Pput_0455 or MetaCyc_GI26_462_MONOMER | -
MNXR4404_i: prephenate hydro-lyase (decarboxylating; phenylpyruvate-forming) | H(+) + prephenate ⇌ CO(2) + H2O + keto-phenylpyruvate | intracellular | 1.3.1.12, 4.2.1.51, 4.2.1.91 | Pput_3945 or MetaCyc_GI26_4024_MONOMER | -
MNXR8552_i: L-arogenate hydro-lyase (decarboxylating; L-phenylalanine-forming) | H(+) + L-arogenate(1-) ⇌ CO(2) + H2O + L-phenylalanine | intracellular | 4.2.1.51, 4.2.1.91 | Pput_3945 | -
MNXR4402_i: Prephenate:NAD+ oxidoreductase(decarboxylating) | prephenate + NAD(+) ⇌ NADH(2-) + CO(2) + 3-(4-hydroxyphenyl)pyruvate | intracellular | 1.3.1.12, 1.3.1.43, 1.3.1.52 | Pput_3944 | -
MNXR32524_i: L-tyrosine:2-oxoglutarate aminotransferase | 2-oxoglutarate + L-tyrosine zwitterion ⇌ 3-(4-hydroxyphenyl)pyruvate + L-glutamate | intracellular | 2.6.1.1, 2.6.1.5, 2.6.1.57, 2.6.1.9 | Pput_1006 or Pput_2182 or Pput_3787 | -
MNXR4403_i: Prephenate:NADP+ oxidoreductase(decarboxylating) | CO(2) + 3-(4-hydroxyphenyl)pyruvate + NADPH ⇌ NADP(+) + prephenate | intracellular | 1.3.1.13, 1.3.1.43 | Pput_3944 | -
MNXR55917_i: Shikimate:NADP+ 3-oxidoreductase | H(+) + NADPH + 3-Dehydroshikimate ⇌ NADP(+) + shikimate | intracellular | 1.1.1.25, 1.1.1.282 | Pput_0090 or Pput_1995 or Pput_2691 or Pput_3117 or Pput_3289 or Pput_2205 or MetaCyc_GI26_3165_MONOMER or MetaCyc_GI26_2739_MONOMER or MetaCyc_GI26_90_MONOMER or MetaCyc_GI26_2043_MONOMER or MetaCyc_GI26_3340_MONOMER | -
MNXR4842_i: ATP:shikimate 3-phosphotransferase | H(+) + 3-phosphoshikimate + ADP ⇌ ATP + shikimate | intracellular | 2.7.1.71 | Pput_4952 or MetaCyc_GI26_5045_MONOMER | -
MNXR59365_i: Shikimate:pyrroloquinoline-quinone 3-oxidoreductase | 3-Dehydroshikimate + pyrroloquinoline quinol(3-) ⇌ pyrroloquinoline quinone + shikimate | intracellular | 1.1.5.8, 1.1.99.25 | Pput_2205 or Pput_0090 or Pput_1995 or Pput_2691 or Pput_3117 or Pput_3289 | -
MNXR4557_i: Quinate:pyrroloquinoline-quinone 3-oxidoreductase | (-)-quinate + pyrroloquinoline quinone ⇌ (-)-3-dehydroquinate + pyrroloquinoline quinol(3-) | intracellular | 1.1.5.8, 1.1.99.25 | Pput_2205 | -
MNXR55233_i: 3-Dehydroquinate hydro-lyase | H2O + 3-Dehydroshikimate ⇌ (-)-3-dehydroquinate | intracellular | 4.2.1.10 | Pput_0599 or Pput_2690 or Pput_3288 or MetaCyc_GI26_614_MONOMER or MetaCyc_GI26_2738_MONOMER or MetaCyc_GI26_3339_MONOMER | -
MNXR1594_i: 2-Dehydro-3-deoxy-D-arabino-heptonate 7-phosphate phosphate-lyase (cyclyzing) | (-)-3-dehydroquinate + phosphate ⇌ 7-phospho-2-dehydro-3-deoxy-D-arabino-heptonate | intracellular | 4.2.3.4, 4.6.1.3 | Pput_4951 or MetaCyc_GI26_5044_MONOMER | -
MNXR1486_i: Phosphoenolpyruvate:D-erythrose-4-phosphate C-(1-carboxyvinyl)transferase (phosphate hydrolysing, 2-carboxy-2-oxoethyl-forming) | H2O + D-erythrose 4-phosphate(2-) + phosphoenolpyruvate ⇌ 7-phospho-2-dehydro-3-deoxy-D-arabino-heptonate + phosphate | intracellular | 2.5.1.54, 4.1.2.15 | Pput_2644 or Pput_3446 or Pput_3849 or MetaCyc_GI26_2692_MONOMER or MetaCyc_GI26_3498_MONOMER or MetaCyc_GI26_3927_MONOMER | -
MNXR56274_i: shikimate:NAD+ 3-oxidoreductase | H(+) + NADH(2-) + 3-Dehydroshikimate ⇌ shikimate + NAD(+) | intracellular | 1.1.1.-, 1.1.1.25, 1.1.1.282 | Pput_0090 or Pput_1995 or Pput_2205 or Pput_2691 or Pput_3117 or Pput_3289 | -
MNXR7121_i: L-phenylalanine:NAD+ oxidoreductase (deaminating) | H2O + NAD(+) + L-phenylalanine ⇌ H(+) + NADH(2-) + NH4(+) + keto-phenylpyruvate | intracellular | 1.4.1.20, 1.4.1.9 | Pput_1006 or Pput_2182 or Pput_3787 | -
MNXR7251_i: L-arogenate:NAD+ oxidoreductase | NADH(2-) + CO(2) + L-tyrosine zwitterion ⇌ L-arogenate(1-) + NAD(+) | intracellular | 1.3.1.43, 1.3.1.79 | MetaCyc_GI26_4023_MONOMER | -
MNXR8691_i: L-arogenate:2-oxoglutarate aminotransferase | oxaloacetate + L-arogenate(1-) ⇌ L-aspartate(1-) + prephenate | intracellular | 2.6.1.57, 2.6.1.78 | Pput_2182 or Pput_3787 | -
MNXR1159_i: Chorismate pyruvatemutase | chorismate(2-) ⇌ prephenate | intracellular | 5.4.99.5 | Pput_3945 or Pput_4921 or MetaCyc_GI26_3631_MONOMER or MetaCyc_GI26_4024_MONOMER | -
MNXR33976_i: L-arogenate:2-oxoglutarate aminotransferase | 2-oxoglutarate + L-arogenate(1-) ⇌ prephenate + L-glutamate | intracellular | 2.6.1.79 | Pput_2182 or Pput_3787 | -
MNXR32168_i: L-Phenylalanine:2-oxoglutarate aminotransferase | 2-oxoglutarate + L-phenylalanine ⇌ keto-phenylpyruvate + L-glutamate | intracellular | 2.6.1.1, 2.6.1.24, 2.6.1.42, 2.6.1.5, 2.6.1.57, 2.6.1.58, 2.6.1.60, 2.6.1.7, 2.6.1.9 | Pput_2182 or Pput_3787 or Pput_1006 or MetaCyc_GI26_2230_MONOMER or MetaCyc_GI26_3859_MONOMER | -
MNXR32743_i: Chorismate pyruvate-lyase (amino-accepting) | H(+) + anthranilate + pyruvate + L-glutamate ⇌ chorismate(2-) + L-glutamine zwitterion | intracellular | 4.1.3.27 | Pput_0451 or Pput_0453 or MetaCyc_GI26_5317_MONOMER or MetaCyc_GI26_458_MONOMER or MetaCyc_GI26_460_MONOMER | -
MNXR1160_i: 5-O-(1-Carboxyvinyl)-3-phosphoshikimate phosphate-lyase (chorismate-forming) | chorismate(2-) + phosphate ⇌ 5-O-(1-carboxylatovinyl)-3-phosphonatoshikimate | intracellular | 4.2.3.5 | Pput_3880 or MetaCyc_GI26_3959_MONOMER | -
MNXR4464_i: Phosphoenolpyruvate:3-phosphoshikimate 5-O-(1-carboxyvinyl)-transferase | 3-phosphoshikimate + phosphoenolpyruvate ⇌ 5-O-(1-carboxylatovinyl)-3-phosphonatoshikimate + phosphate | intracellular | 2.5.1.19 | Pput_3944 or MetaCyc_GI26_4023_MONOMER | -
MNXR729_i: chorismate pyruvate-lyase (amino-accepting; anthranilate-forming) | H(+) + anthranilate + H2O + pyruvate ⇌ NH4(+) + chorismate(2-) | intracellular | 4.1.3.27 | Pput_0451 or Pput_0453 | -
MNXR10200_i: L-Phenylalanine:oxygen oxidoreductase (deaminating) | H2O + dioxygen + L-phenylalanine ⇌ NH4(+) + keto-phenylpyruvate + hydrogen peroxide | intracellular | 1.4.3.2 | Pput_1006 or Pput_2182 or Pput_3787 | -
MNXR14134_i: L-Tyrosine:oxygen oxidoreductase (deaminating) | H(+) + H2O + dioxygen + L-tyrosine zwitterion ⇌ H(+) + NH4(+) + 3-(4-hydroxyphenyl)pyruvate + hydrogen peroxide | intracellular | 1.4.3.2 | Pput_1006 or Pput_2182 or Pput_3787 | -
MNXR18726_i: L-tyrosine:pyruvate aminotransferase | pyruvate + L-tyrosine zwitterion ⇌ 3-(4-hydroxyphenyl)pyruvate + L-alanine zwitterion | intracellular | 2.6.1.58 | Pput_1006 or Pput_2182 or Pput_3787 | -
MNXR8072_i: L-phenylalanine:pyruvate aminotransferase | pyruvate + L-phenylalanine ⇌ keto-phenylpyruvate + L-alanine zwitterion | intracellular | 2.6.1.58 | Pput_1006 or Pput_2182 or Pput_3787 | -
MNXR4243_i: L-Phenylalanine,tetrahydrobiopterin:oxygen oxidoreductase (4-hydroxylating) | 5,6,7,8-tetrahydrobiopterin + dioxygen + L-phenylalanine ⇌ H2O + D-erythro-7,8-dihydrobiopterin + L-tyrosine zwitterion | intracellular | 1.14.16.1 | Pput_1424 | -
MNXR5140_i: L-serine hydro-lyase (adding indole; L-tryptophan-forming) | H2O + L-tryptophan zwitterion ⇌ indole + L-serine | intracellular | 4.2.1.122, 4.2.1.20 | Pput_0098 or Pput_0097 or MetaCyc_GI26_97_MONOMER or MetaCyc_GI26_98_MONOMER | -
MNXR55047_i: N-(5-Phospho-D-ribosyl)anthranilate:pyrophosphate phosphoribosyl-transferase | anthranilate + 5-phosphoribosyl diphosphate ⇌ diphosphate(3-) + N-(5-phosphonato-beta-D-ribosyl)anthranilate | intracellular | 2.4.2.18 | Pput_0454 or MetaCyc_GI26_461_MONOMER | -
MNXR4422_i: N-(5-Phospho-beta-D-ribosyl)anthranilate ketol-isomerase | N-(5-phosphonato-beta-D-ribosyl)anthranilate ⇌ 1-(2-carboxylatophenylamino)-1-deoxy-D-ribulose 5-phosphate(3-) | intracellular | 5.3.1.24 | Pput_3766 or MetaCyc_GI26_3832_MONOMER | -
MNXR55234_i: 3-dehydroshikimate hydro-lyase | 3-Dehydroshikimate ⇌ H2O + 3,4-dihydroxybenzoate | intracellular | 4.2.1.118 | MetaCyc_GI26_3209_MONOMER | -